One carbon pool by folate in Lactobacillus helveticus
Subsystem of Lactobacillus helveticus M3 (Tjmoutinho/Lactobacillus), a genome-scale metabolic model of Lactobacillus helveticus. It holds 9 reactions and 7 genes.
The model file names no subsystems; reactions are grouped by the subsystem or pathway that their identifiers have in BiGG, VMH, KEGG or MetaCyc, so a group may be only a fragment of its pathway.

reaction | equation | compartment | EC | gene rule | PMID
5-methyltetrahydrofolate:NADP+ oxidoreductase | NADP + 5-Methyltetrahydrofolate <-> NADPH + H+ + 5-10-Methylenetetrahydrofolate | cytosol | 1.5.1.20 | 1587_._21_._peg_._1697 | -
5,10-methylenetetrahydrofolate:NADP+ oxidoreductase | NADP + 5-10-Methylenetetrahydrofolate <-> NADPH + 5-10-Methenyltetrahydrofolate | cytosol | 1.5.1.5 | 1587_._21_._peg_._1282 and 1587_._21_._peg_._1282 | -
5,10-Methenyltetrahydrofolate 5-hydrolase(decyclizing) | H2O + 5-10-Methenyltetrahydrofolate <-> H+ + 10-Formyltetrahydrofolate | cytosol | 3.5.4.9 | (1587_._21_._peg_._1130 or 1587_._21_._peg_._1361) or (1587_._21_._peg_._1282 and 1587_._21_._peg_._1282) | -
Formate:tetrahydrofolate ligase (ADP-forming) | ATP + Formate + Tetrahydrofolate <-> ADP + Phosphate + 10-Formyltetrahydrofolate | cytosol | 6.3.4.3 | 1587_._21_._peg_._1130 or 1587_._21_._peg_._1361 | -
5-methyltetrahydrofolate:NAD+ oxidoreductase | NAD + 5-Methyltetrahydrofolate <-> NADH + H+ + 5-10-Methylenetetrahydrofolate | cytosol | 1.5.1.20 | 1587_._21_._peg_._1697 | -
5-Formyltetrahydrofolate:L-glutamate N-formiminotransferase | L-Glutamate + 5-Formyltetrahydrofolate <-> H+ + Tetrahydrofolate + N-Formyl-L-glutamate | cytosol | 2.1.2.5 | 1587_._21_._peg_._1271 | -
5,6,7,8-Tetrahydrofolate:NADP+ oxidoreductase | NADP + Tetrahydrofolate <-> NADPH + H+ + Dihydrofolate | cytosol | 1.5.1.3 | 1587_._21_._peg_._897 | -
Dihydrofolate:NADP+ oxidoreductase | NADP + Dihydrofolate <-> NADPH + H+ + Folate | cytosol | 1.5.1.3 | 1587_._21_._peg_._897 | -
5-Formyltetrahydrofolate cyclo-ligase (ADP-forming) | ATP + 5-Formyltetrahydrofolate -> ADP + Phosphate + 5-10-Methenyltetrahydrofolate | cytosol | 6.3.3.2 | 1587_._21_._peg_._1389 | -